# Cardiolipin Biosynthesis CL(i-12:0/i-21:0/i-22:0/i-18:0) (SMP0054270, PW055178)

Organism: Homo sapiens
Category: Disease

## Reactions and transport
1. NADH + Dihydroxyacetone phosphate + Hydrogen Ion => NAD + Glycerol 3-phosphate; enzyme: Glycerol-3-phosphate dehydrogenase [NAD(+)], cytoplasmic (GPD1)
2. Isododecanoyl-CoA + Glycerol 3-phosphate => Coenzyme A + LPA(i-12:0/0:0); enzyme: Glycerol-3-phosphate acyltransferase 1, mitochondrial (GPAM)
3. LPA(i-12:0/0:0) + Isoheneicosanoyl-CoA => Coenzyme A + PA(i-12:0/i-21:0); enzyme: 1-acyl-sn-glycerol-3-phosphate acyltransferase epsilon (AGPAT5)
4. Cytidine triphosphate + PA(i-12:0/i-21:0) => CDP-DG(i-12:0/i-21:0) + Pyrophosphate; enzyme: Phosphatidate cytidylyltransferase 2 (CDS2); EC 2.7.7.41
5. CDP-DG(i-12:0/i-21:0) + Glycerol 3-phosphate => Cytidine monophosphate + PGP(i-12:0/i-21:0); enzyme: CDP-diacylglycerol--glycerol-3-phosphate 3-phosphatidyltransferase, mitochondrial (PGS1); EC 2.7.8.5
6. Water + PGP(i-12:0/i-21:0) => Phosphate + PG(i-12:0/i-21:0); enzyme: Phosphatidylglycerophosphatase and protein-tyrosine phosphatase 1 (PTPMT1)
7. CDP-DG(i-22:0/i-18:0) + PG(i-12:0/i-21:0) => CL(i-12:0/i-21:0/i-22:0/i-18:0) + Cytidine monophosphate; enzyme: Cardiolipin synthase (CRLS1)

## Linked pathways
Glycolysis via Dihydroxyacetone phosphate

## Proteins
Phosphatidate cytidylyltransferase 2 (CDS2, O95674); Cardiolipin synthase (CRLS1, Q9UJA2); CDP-diacylglycerol--glycerol-3-phosphate 3-phosphatidyltransferase, mitochondrial (PGS1, Q32NB8); Glycerol-3-phosphate acyltransferase 1, mitochondrial (GPAM, Q9HCL2); Glycerol-3-phosphate dehydrogenase [NAD(+)], cytoplasmic (GPD1, P21695); Phosphatidylglycerophosphatase and protein-tyrosine phosphatase 1 (PTPMT1, Q8WUK0); 1-acyl-sn-glycerol-3-phosphate acyltransferase epsilon (AGPAT5, Q9NUQ2)

## Metabolites
CDP-DG(i-12:0/i-21:0); CDP-DG(i-22:0/i-18:0); CL(i-12:0/i-21:0/i-22:0/i-18:0); Coenzyme A; Cytidine monophosphate; Cytidine triphosphate; Dihydroxyacetone phosphate; Glycerol 3-phosphate; Hydrogen Ion; Isododecanoyl-CoA; Isoheneicosanoyl-CoA; LPA(i-12:0/0:0); NAD; NADH; PA(i-12:0/i-21:0); PG(i-12:0/i-21:0); PGP(i-12:0/i-21:0); Phosphate; Pyrophosphate; Water

## Description
Cardiolipin (CL) is an important component of the inner mitochondrial membrane where it constitutes about 20% of the total lipid composition. It is essential for the optimal function of numerous enzymes that are involved in mitochondrial energy metabolism. (Wikipedia) Cardiolipin biosynthesis occurs mainly in the mitochondria, but there also exists an alternative synthesis route for CDP-diacylglycerol that takes place in the endoplasmic reticulum. This second route may supplement this pathway. All membrane-localized enzymes are coloured dark green in the image. First, dihydroxyacetone phosphate (or glycerone phosphate) from glycolysis is used by the cytosolic enzyme glycerol-3-phosphate dehydrogenase [NAD(+)] to synthesize sn-glycerol 3-phosphate. Second, the mitochondrial outer membrane enzyme glycerol-3-phosphate acyltransferase esterifies an acyl-group to the sn-1 position of sn-glycerol 3-phosphate to form 1-acyl-sn-glycerol 3-phosphate (lysophosphatidic acid or LPA). Third, the enzyme 1-acyl-sn-glycerol-3-phosphate acyltransferase converts LPA into phosphatidic acid (PA or 1,2-diacyl-sn-glycerol 3-phosphate) by esterifying an acyl-group to the sn-2 position of the glycerol backbone. PA is then transferred to the inner mitochondrial membrane to continue cardiolipin synthesis. Fourth, magnesium-dependent phosphatidate cytidylyltransferase catalyzes the conversion of PA into CDP-diacylglycerol. Fifth, CDP-diacylglycerol--glycerol-3-phosphate 3-phosphatidyltransferase synthesizes phosphatidylglycerophosphate (PGP). Sixth, phosphatidylglycerophosphatase and protein-tyrosine phosphatase dephosphorylates PGP to form phosphatidylglycerol (PG). Last, cardiolipin synthase catalyzes the synthesis of cardiolipin by transferring a phosphatidyl group from a second CDP-diacylglycerol to PG. It requires a divalent metal cation cofactor. Newly synthesized cardiolipins undergo remodeling, a process carried out by the enzyme tafazzin. A mutated tafazzin gene disrupts this post-synthetic remodeling and causes Barth syndrome (BTHS), an X-linked human disease (PMID: 16973164). BTHS patients seem to lack acyl specificity and consequently, many potential cardiolipin species can exist (PMID: 16226238).

## References
PMID 16678169, PMID 21173190, PMID 22409430, PMID 18238778, PMID 16460752, PMID 24549054, PMID 7772607, PMID 14702039, PMID 17974005